AGORA2 Escherichia coli KTE131: Terpenoid backbone biosynthesis
Organism: Escherichia coli KTE131
20 reactions and 17 genes.

1. 1-deoxy-D-xylulose 5-phosphate synthase (DXPS), EC 4.1.3.37
   Glyceraldehyde 3-phosphate + proton + Pyruvate -> Carbon dioxide + 1-deoxy-D-xylulose 5-phosphate  (cytosol)
   Genes: 1169385.3.509.peg

2. 1-deoxy-D-xylulose reductoisomerase, reversible (DXPRIr), EC 1.1.1.267
   1-deoxy-D-xylulose 5-phosphate + proton + Nicotinamide adenine dinucleotide phosphate - reduced <-> 2-C-methyl-D-erythritol 4-phosphate + Nicotinamide adenine dinucleotide phosphate  (cytosol)
   Genes: WIU_RS21915 or WP_000811912.1

3. 2-C-methyl-D-erythritol 4-phosphate cytidylyltransferase (MEPCT), EC 2.7.7.60
   2-C-methyl-D-erythritol 4-phosphate + CTP + proton -> 4-(cytidine 5-diphospho)-2-C-methyl-D-erythritol + Diphosphate  (cytosol)
   Genes: WP_000246149.1 or WIU_RS09520

4. 4-(cytidine 5-diphospho)-2-C-methyl-D-erythritol kinase (CDPMEK), EC 2.7.1.148
   4-(cytidine 5-diphospho)-2-C-methyl-D-erythritol + ATP -> 2-phospho-4-(cytidine 5-diphospho)-2-C-methyl-D-erythritol + ADP + proton  (cytosol)
   Genes: WIU_RS16805

5. 2-C-methyl-D-erythritol 2,4-cyclodiphosphate synthase (MECDPS), EC 4.6.1.12
   2-phospho-4-(cytidine 5-diphospho)-2-C-methyl-D-erythritol -> 2-C-methyl-D-erythritol 2,4-cyclodiphosphate + CMP  (cytosol)
   Genes: WP_001219252.1 or WIU_RS09525

6. 2C-methyl-D-erythritol 2,4 cyclodiphosphate dehydratase (MECDPDH2), EC 1.17.7.1
   2-C-methyl-D-erythritol 2,4-cyclodiphosphate + Nicotinamide adenine dinucleotide - reduced -> 1-hydroxy-2-methyl-2-(E)-butenyl 4-diphosphate + Water + Nicotinamide adenine dinucleotide  (cytosol)
   Genes: WIU_RS10495

7. 1-hydroxy-2-methyl-2-(E)-butenyl 4-diphosphate reductase (dmpp) (DMPPS), EC 1.17.1.2
   1-hydroxy-2-methyl-2-(E)-butenyl 4-diphosphate + proton + Nicotinamide adenine dinucleotide - reduced -> Dimethylallyl diphosphate + Water + Nicotinamide adenine dinucleotide  (cytosol)
   Genes: WIU_RS22635 or WP_001166403.1

8. Dimethylallyl-diphosphate:aspulvinone-E dimethylallyltransferase (DMADPMAT)
   Aspulvinone E + 2 Dimethylallyl diphosphate <-> Aspulvinone H + 2 Diphosphate  (cytosol)
   Genes: WIU_RS02730

9. 4-hydroxy-3-methylbut-2-enyl diphosphate reductase (NADP), reversible (DMPPS2r), EC 1.17.1.2
   1-hydroxy-2-methyl-2-(E)-butenyl 4-diphosphate + proton + Nicotinamide adenine dinucleotide phosphate - reduced <-> Dimethylallyl diphosphate + Water + Nicotinamide adenine dinucleotide phosphate  (cytosol)
   Genes: WIU_RS22635 or WP_001166403.1

10. dimethylallyl-diphosphate:leachianone-G 2-dimethylallyltransferase (LCNGDMAT)
   Dimethylallyl diphosphate + Leachianone G <-> Diphosphate + Sophoraflavanone G  (cytosol)
   Genes: WIU_RS02000

11. dimethylallyl-diphosphate:naringenin 8-dimethylallyltransferase (NGNDMAT)
   Dimethylallyl diphosphate + Naringenin <-> Flavaprenin + Diphosphate  (cytosol)
   Genes: WP_001305044.1 or WIU_RS03315

12. 1-hydroxy-2-methyl-2-(E)-butenyl 4-diphosphate reductase (ipdp) (IPDPS), EC 1.17.1.2
   1-hydroxy-2-methyl-2-(E)-butenyl 4-diphosphate + proton + Nicotinamide adenine dinucleotide - reduced -> Water + Isopentenyl diphosphate + Nicotinamide adenine dinucleotide  (cytosol)
   Genes: WIU_RS22635 or WP_001166403.1

13. geranylgeranyltranstransferase (GGTT), EC 2.5.1.81
   2-trans,6-trans,10-trans-geranylgeranyl diphosphate(3-) + Isopentenyl diphosphate -> all-trans-Pentaprenyl diphosphate + Diphosphate  (cytosol)
   Genes: WIU_RS07125

14. trans-pentaprenyltranstransferase (PPTT), EC 2.5.1.90
   Isopentenyl diphosphate + all-trans-Pentaprenyl diphosphate -> all-trans-Hexaprenyl diphosphate + Diphosphate  (cytosol)
   Genes: WIU_RS07125

15. trans-hexaprenyltranstransferase (HEXTT), EC 2.5.1.30
   all-trans-Hexaprenyl diphosphate + Isopentenyl diphosphate -> all-trans-Heptaprenyl diphosphate + Diphosphate  (cytosol)
   Genes: WIU_RS07125

16. all-trans-Heptaprenyltransferase (HETT), EC 2.5.1.90
   all-trans-Heptaprenyl diphosphate + Isopentenyl diphosphate -> all-trans-Octaprenyl diphosphate + Diphosphate  (cytosol)
   Genes: WIU_RS07125

17. prenyl transferase (PREN), EC 2.5.1.30
   Farnesyl diphosphate + 4 Isopentenyl diphosphate -> all-trans-Heptaprenyl diphosphate + 4 Diphosphate  (cytosol)

18. isopentenyl-diphosphateNAD(P)+ oxidoreductase (IPDPS2), EC 1.17.1.2
   1-hydroxy-2-methyl-2-(E)-butenyl 4-diphosphate + proton + Nicotinamide adenine dinucleotide phosphate - reduced -> Water + Isopentenyl diphosphate + Nicotinamide adenine dinucleotide phosphate  (cytosol)
   Genes: WP_001166403.1 or WIU_RS22635

19. S-prenyl-L-cysteine:oxygen oxidoreductase (PCYSOR)
   Water + O2 + Prenyl-L-cysteine -> L-cysteine + Hydrogen peroxide + Prenal  (cytosol)
   Genes: WP_001298072.1

20. solanesyl-diphosphate:4-hydroxybenzoate nonaprenyltransferase (SDPNPT)
   4-hydroxybenzoate + all-trans-Nonaprenyl diphosphate; solanesyl diphosphate <-> Nonaprenyl-4-hydroxybenzoate + Diphosphate  (cytosol)
   Genes: WIU_RS02730